Glyoxylate and dicarboxylate metabolism in Amedibacillus dolichus DSM 3991
Subsystem of . (ModelSEED/MicrobiomeNotebooks), a genome-scale metabolic model of Amedibacillus dolichus DSM 3991. It holds 5 reactions and 6 genes.
The model file names no subsystems; reactions are grouped by the subsystem or pathway that their identifiers have in BiGG, VMH, KEGG or MetaCyc, so a group may be only a fragment of its pathway.

1. (3R)-3-Hydroxybutanoyl-CoA hydro-lyase, EC 4.2.1.55
   (R)-3-Hydroxybutanoyl-CoA <-> H2O + Crotonyl-CoA  (cytosol)
   Genes: OAGBLH_03365

2. (R)-Glycerate:NAD+ oxidoreductase, EC 1.1.1.60
   NAD + Glycerate <-> NADH + H+ + Tartronate semialdehyde  (cytosol)
   Genes: OAGBLH_03590

3. (R)-Glycerate:NADP+ oxidoreductase, EC 1.1.1.60
   NADP + Glycerate <-> NADPH + H+ + Tartronate semialdehyde  (cytosol)
   Genes: OAGBLH_03590

4. hydrogen-peroxide:hydrogen-peroxide oxidoreductase, EC 1.11.1.21, 1.11.1.6
   2 H2O + O2 -> 2 H2O2  (cytosol)
   Genes: OAGBLH_07710 or OAGBLH_09080

5. 4-hydroxy-2-oxoglutarate glyoxylate-lyase (pyruvate-forming), EC 4.1.3.16, 4.1.3.42
   4-Hydroxy-2-oxoglutarate <-> Pyruvate + Glyoxalate  (cytosol)
   Genes: (OAGBLH_06805 or OAGBLH_09350) and (OAGBLH_06805 or OAGBLH_09350)